Path2Models BMID000000142455: Galactose metabolism
Organism: Candidatus Kinetoplastibacterium crithidii (ex Angomonas deanei ATCC 30255)
1 reaction and 1 gene.
The model assigns no subsystems; reactions are grouped by the KEGG pathway of their KEGG reaction, so a group may be only a fragment of its pathway. Arrows are two-way because the pipeline did not curate directions.

1. UTP:alpha-D-glucose-1-phosphate uridylyltransferase (MNXR37123_i), EC 2.7.7.9
   H(+) + diphosphate(3-) + UDP-D-glucose(2-) <-> H(+) + UTP (3-) + alpha-D-glucose 1-phosphate(2-)  (intracellular)
   Genes: CKCE_0076